One subsystem of 699035.5 (emmamglass/PATHGENN), a genome-scale metabolic model of Clostridioides difficile M120: 14 reactions and 28 genes.
The model file names no subsystems; reactions are grouped by the subsystem or pathway that their identifiers have in BiGG, VMH, KEGG or MetaCyc, so a group may be only a fragment of its pathway.
Identifiers like cdc:CD196_0661 are KEGG genes, often of other species, which seem to stand in for this genome's matching genes.

1. carbon-monoxide,water:ferredoxin oxidoreductase, EC 1.2.7.4
   CO2 + 3 H+ + Reducedferredoxin <=> CO + H2O + Oxidizedferredoxin  (cytosol)
   Genes: cdc:CD196_0661 or dhy:DESAM_22496 or cdf:CD630_01740 or twi:Thewi_0374 or cdf:CD630_01750

2. Carbon Monoxide Dehydrogenase/Acetyl-Coa Synthase (Codh/Acs), EC 1.2.7.4, 1.2.99.2, 2.1.1.-
   5-Methyl-H4MPT + CoA + CO => Acetyl-CoA + H+ + H4MPT  (cytosol)
   Genes: cdf:CD630_07260 or cdf:CD630_07250

3. 5,10-methylenetetrahydromethanopterin:glycine hydroxymethyltransferase, EC 2.1.2.-, 2.1.2.1
   H4MPT + L-Serine <=> 5,10-Methylenetetrahydromethanopterin + H2O + Glycine  (cytosol)
   Genes: cdf:CD630_27260 or cdf:CD630_28340

4. rxn07849, EC 1.2.99.5
   Formylmethanofuran + H2O <=> Methanofuran + Formate  (cytosol)
   Genes: afg:AFULGI_00004370 or dfl:DFE_1350 or pdc:CDIF630_00293

5. Formate dehydrogenase (NADP+), EC 1.17.1.10, 1.2.1.43
   Formate + NADP => NADPH + CO2  (cytosol)
   Genes: chy:CHY_0733 or psel:GM415_12865

6. dimethylamine:5-hydroxybenzimidazolylcobamide Co-methyltransferase, EC 2.1.1.249
   (CH3)2NH + CoM <=> Methanamine + Methyl CoM  (cytosol)
   Genes: psor:RSJ16_09065

7. Methylamine:L-glutamate N-methyltransferase, EC 2.1.1.21
   L-Glutamate + Methanamine <=> N-Methyl-L-glutamate + NH3  (cytosol)
   Genes: pdc:CDIF630_00947

8. Fructose-Bisphosphate Aldolase, Putative, EC 4.1.2.13
   Glycerone-phosphate + Glyceraldehyde3-phosphate <=> D-fructose-1,6-bisphosphate  (cytosol)
   Genes: cdc:CD196_0388 or cdf:CD630_31350

9. Fructose-1,6-Bisphosphatase, Putative / D-Fructose-1,6-Bisphosphate 1-Phosphohydrolase, Putative / Fbpase, Putative, EC 3.1.3.11
   D-fructose-1,6-bisphosphate + H2O <=> Phosphate + D-fructose-6-phosphate  (cytosol)
   Genes: cdc:CD196_1051

10. Phosphofructokinase, EC 2.7.1.11
   ATP + D-fructose-6-phosphate <=> ADP + H+ + D-fructose-1,6-bisphosphate  (cytosol)
   Genes: cdf:CD630_31100 or cdf:CD630_33950 or pdc:CDIF630_03359

11. D-Arabino-Hex-3-Ulose-6-Phosphate Isomerase, EC 5.3.1.27
   D-arabino-6-Phospho-hex-3-ulose <=> D-fructose-6-phosphate  (cytosol)
   Genes: mfv:Mfer_1158 or ast:Asulf_00165

12. (2S)-Lactyl-2-Diphospho-5'-Guanosine:7,8-Didemethyl-8-Hydroxy-5-Deazariboflavin Lactylphosphotransferase, EC 2.7.8.28
   7,8-didemethyl-8-hydroxy-5-deazariboflavin + lactyl-(2)-diphospho-(5')-guanosine => 10-[(2S,3S,4R)-5-{[(1S)-1-carboxylatoethyl phosphonato]oxy}-2,3,4-trihydroxypentyl]-8-hydroxy- 2,4-dioxo-2H,3H,4H,10H-pyrimido[4,5-b]quinolin-3-ide + H+ + GMP  (cytosol)
   Genes: mfv:Mfer_0319

13. L-glutamate:coenzyme F420-0 ligase (GDP-forming), EC 6.3.2.31
   10-[(2S,3S,4R)-5-{[(1S)-1-carboxylatoethyl phosphonato]oxy}-2,3,4-trihydroxypentyl]-8-hydroxy- 2,4-dioxo-2H,3H,4H,10H-pyrimido[4,5-b]quinolin-3-ide + L-Glutamate + GTP => Coenzyme F420-1 + Phosphate + GDP + H+  (cytosol)
   Genes: kbs:EPA93_18905 or rxy:Rxyl_0973 or mst:Msp_1402

14. L-glutamate:coenzyme F420-1 ligase (GDP-forming), EC 6.3.2.34
   Coenzyme F420-1 + L-Glutamate + GTP => Coenzyme F420 + Phosphate + GDP + H+  (cytosol)
   Genes: kbs:EPA93_18905 or rxy:Rxyl_0973 or mst:Msp_1402

Subsystem: Methane metabolism